One subsystem of Escherichia_coli_iCH360_primary_catalysis_only (marco-corrao/iCH360_paper), a genome-scale metabolic model of Escherichia coli: 23 reactions and 31 genes.
The model file names no subsystems; reactions are grouped by the subsystem or pathway that their identifiers have in BiGG, VMH, KEGG or MetaCyc, so a group may be only a fragment of its pathway.

1. Succinate transport via proton symport (2 H) (periplasm)
   2 H+ [periplasm] + Succinate [periplasm] → 2 H+ [cytosol] + Succinate [cytosol]
   Genes: dauA [b1206] or satP [b0010] or dctA [b3528]

2. Succinate transport via diffusion in (periplasm)
   Succinate [periplasm] ⇌ Succinate [cytosol]
   Genes: dauA [b1206] or satP [b0010] or dctA [b3528]

3. 2-oxoglutarate reversible transport via symport (periplasm)
   2-Oxoglutarate [periplasm] + H+ [periplasm] ⇌ 2-Oxoglutarate [cytosol] + H+ [cytosol]
   Genes: kgtP [b2587]

4. D-xylose transport in via proton symport (periplasm)
   H+ [periplasm] + D-Xylose [periplasm] → H+ [cytosol] + D-Xylose [cytosol]
   Genes: xylE [b4031]

5. Pyruvate reversible transport via proton symport (periplasm)
   H+ [periplasm] + Pyruvate [periplasm] ⇌ H+ [cytosol] + Pyruvate [cytosol]
   Genes: btsT [b4354] or cstA [b0598]

6. CO2 transporter via diffusion (periplasm)
   CO2 [periplasm] ⇌ CO2 [cytosol]
   Genes: none (spontaneous)

7. Fumarate transport via proton symport (2 H) (periplasm)
   Fumarate [periplasm] + 2 H+ [periplasm] → Fumarate [cytosol] + 2 H+ [cytosol]
   Genes: dctA [b3528] or dauA [b1206]

8. Acetaldehyde reversible transport (periplasm)
   Acetaldehyde [periplasm] ⇌ Acetaldehyde [cytosol]
   Genes: none (spontaneous)

9. Acetate reversible transport via proton symport (periplasm)
   Acetate [periplasm] + H+ [periplasm] ⇌ Acetate [cytosol] + H+ [cytosol]
   Genes: satP [b0010]

10. Malate transport via proton symport (2 H) (periplasm)
   2 H+ [periplasm] + L-Malate [periplasm] → 2 H+ [cytosol] + L-Malate [cytosol]
   Genes: dctA [b3528]

11. D-ribose transport via ABC system (periplasm), EC 3.6.3.17
   ATP [cytosol] + H2O [cytosol] + D-Ribose [periplasm] → ADP [cytosol] + H+ [cytosol] + Phosphate [cytosol] + D-Ribose [cytosol]
   Genes: rbsA [b3749] and rbsC [b3750] and rbsB [b3751]

12. D-glycerate transport via proton symport, reversible (periplasm)
   (R)-Glycerate [periplasm] + H+ [periplasm] ⇌ (R)-Glycerate [cytosol] + H+ [cytosol]
   Genes: gudP [b2789] or garP [b3127]

13. Glycerol transport via channel (periplasm)
   Glycerol [cytosol] ⇌ Glycerol [periplasm]
   Genes: glpF [b3927] (can also be spontaneous)

14. H2O transport via diffusion (periplasm)
   H2O [periplasm] ⇌ H2O [cytosol]
   Genes: aqpZ [b0875] (can also be spontaneous)

15. L-glutamine transport via ABC system (periplasm), EC 3.6.3.21
   ATP [cytosol] + L-Glutamine [periplasm] + H2O [cytosol] → ADP [cytosol] + L-Glutamine [cytosol] + H+ [cytosol] + Phosphate [cytosol]
   Genes: glnQ [b0809] and glnP [b0810] and glnH [b0811]

16. L-glutamate transport via proton symport, reversible (periplasm)
   L-Glutamate [periplasm] + H+ [periplasm] ⇌ L-Glutamate [cytosol] + H+ [cytosol]
   Genes: gltP [b4077]

17. D-gluconate transport via proton symport, reversible (periplasm)
   D-Gluconate [periplasm] + H+ [periplasm] ⇌ D-Gluconate [cytosol] + H+ [cytosol]
   Genes: gntP [b4321] or gntT [b3415] or gntU [b4476] or idnT [b4265]

18. D-glucose transport via PEP:Pyr PTS (periplasm)
   D-Glucose [periplasm] + Phosphoenolpyruvate [cytosol] → D-Glucose 6-phosphate [cytosol] + Pyruvate [cytosol]
   Genes: ptsG [b1101] and crr [b2417]

19. D-lactate transport via proton symport (periplasm)
   H+ [periplasm] + D-Lactate [periplasm] ⇌ H+ [cytosol] + D-Lactate [cytosol]
   Genes: glcA [b2975] or lldP [b3603]

20. Fructose transport via PEP:Pyr PTS (f6p generating) (periplasm)
   D-Fructose [periplasm] + Phosphoenolpyruvate [cytosol] → D-Fructose 6-phosphate [cytosol] + Pyruvate [cytosol]
   Genes: manZ [b1819] and manY [b1818] and manX [b1817]

21. Ethanol reversible transport via diffusion (periplasm)
   Ethanol [periplasm] ⇌ Ethanol [cytosol]
   Genes: none (spontaneous)

22. Formate transport via diffusion (cytoplasm to periplasm)
   Formate [cytosol] → Formate [periplasm]
   Genes: focA [b0904] or focB [b2492]

23. Formate transport via proton symport (uptake only, periplasm)
   Formate [periplasm] + H+ [periplasm] → Formate [cytosol] + H+ [cytosol]
   Genes: focA [b0904] or focB [b2492]

Subsystem: Transport, Inner Membrane